# Metabolic pathways - Burkholderia mallei NCTC 10247 (part 6 of 10)
KEGG pathway bmaz01100
Organism: Burkholderia mallei NCTC 10247 (Prokaryotes > Bacteria > Betaproteobacteria > Burkholderia)
Derived from the reference map by orthology, which does not show that the pathway is active here.

Pyridoxal phosphate biosynthesis, erythrose-4P => pyridoxal-P (module M00124, partly present)
4) O-Phospho-4-hydroxy-L-threonine <=> 2-Amino-3-oxo-4-phosphonooxybutyrate. O-Phospho-4-hydroxy-L-threonine + NAD+ <=> 2-Amino-3-oxo-4-phosphonooxybutyrate + NADH + H+ (R05681, EC 1.1.1.262). Catalysed by 4-hydroxythreonine-4-phosphate dehydrogenase: pdxA (BM44_869).
5) 2-Amino-3-oxo-4-phosphonooxybutyrate <=> 3-Amino-2-oxopropyl phosphate. 2-Amino-3-oxo-4-phosphonooxybutyrate <=> 3-Amino-2-oxopropyl phosphate + CO2 (R07406, EC 1.1.1.262). Catalysed by 4-hydroxythreonine-4-phosphate dehydrogenase: pdxA.
6) 3-Amino-2-oxopropyl phosphate <=> Pyridoxine phosphate. 3-Amino-2-oxopropyl phosphate + 1-Deoxy-D-xylulose 5-phosphate <=> Pyridoxine phosphate + Orthophosphate + 2 H2O (R05838, EC 2.6.99.2). Catalysed by pyridoxine 5-phosphate synthase: pdxJ (BM44_1413).
7) Pyridoxine phosphate <=> Pyridoxal phosphate. Pyridoxine phosphate + Oxygen <=> Hydrogen peroxide + Pyridoxal phosphate (R00278, EC 1.4.3.5). Catalysed by pyridoxamine 5'-phosphate oxidase: pdxH (BM44_2870).

Glucuronate degradation, glucuronate => pyruvate + glyceraldehyde-3P (module M00061, partly present)
1) D-Glucuronate <=> D-Fructuronate. Reaction R01482. No gene is listed for this step.
2) D-Fructuronate <=> D-Mannonate. D-Mannonate + NAD+ <=> D-Fructuronate + NADH + H+ (R02454, EC 1.1.1.57). Catalysed by fructuronate reductase: BM44_4664.
3) D-Mannonate <=> 2-Dehydro-3-deoxy-D-gluconate. D-Mannonate <=> 2-Dehydro-3-deoxy-D-gluconate + H2O (R05606, EC 4.2.1.8). Catalysed by mannonate dehydratase: BM44_4666.
4) 2-Dehydro-3-deoxy-D-gluconate <=> 2-Dehydro-3-deoxy-6-phospho-D-gluconate. ATP + 2-Dehydro-3-deoxy-D-gluconate <=> ADP + 2-Dehydro-3-deoxy-6-phospho-D-gluconate (R01541, EC 2.7.1.45). Catalysed by 2-dehydro-3-deoxygluconokinase: BM44_2016.
5) 2-Dehydro-3-deoxy-6-phospho-D-gluconate <=> Pyruvate + D-Glyceraldehyde 3-phosphate. Reaction R05605 (eda), as in step 4 of module M00008.

Denitrification, nitrate => nitrogen (module M00529, partly present)
1) Nitrate <=> Nitrite. Reaction R00798 (BM44_1640, narH, BM44_427, narI), as in step 1 of module M00531.
2) Nitrite <=> Nitric oxide. Nitric oxide + H2O + Ferricytochrome c <=> Nitrite + Ferrocytochrome c + H+ (R00783, EC 1.7.2.1). Catalysed by nitrite reductase (NO-forming): BM44_4638, nirK (BM44_4677). Alternatively: Nitric oxide + H2O + Oxidized azurin <=> Nitrite + Reduced azurin + H+ (R00785, EC 1.7.2.1). Catalysed by nitrite reductase (NO-forming): BM44_4638, nirK.
3) Nitric oxide <=> Nitrous oxide. 2 Nitric oxide + 2 Ferrocytochrome c + 2 H+ <=> Nitrous oxide + 2 Ferricytochrome c + H2O (R00294, EC 1.7.2.5). Catalysed by nitric oxide reductase subunit B: BM44_1493, BM44_4637.
4) Nitrous oxide <=> Nitrogen. Reaction R02804. No gene is listed for this step.

Purine degradation, xanthine => urea (module M00546, partly present)
1) Xanthine <=> Urate. Reaction R02103 (xdhA, xdhB), as in step 7 of module M00958.
2) Urate <=> 5-Hydroxyisourate. Reaction R02106 or R09514. No gene is listed for this step.
3) 5-Hydroxyisourate <=> 5-Hydroxy-2-oxo-4-ureido-2,5-dihydro-1H-imidazole-5-carboxylate. Reaction R06601. No gene is listed for this step.
4) 5-Hydroxy-2-oxo-4-ureido-2,5-dihydro-1H-imidazole-5-carboxylate <=> (S)-Allantoin. 5-Hydroxy-2-oxo-4-ureido-2,5-dihydro-1H-imidazole-5-carboxylate <=> (S)-Allantoin + CO2 (R06604, EC 4.1.1.97). Catalysed by 2-oxo-4-hydroxy-4-carboxy-5-ureidoimidazoline decarboxylase: uraD (BM44_1843).
5) (S)-Allantoin <=> Allantoate. (S)-Allantoin + H2O <=> Allantoate (R02425, EC 3.5.2.5). Catalysed by allantoinase: BM44_1842.
6) Allantoate <=> Urea. Allantoate + H2O <=> (S)-Ureidoglycolate + Urea (R02422, EC 3.5.3.4). Catalysed by allantoicase: alc (BM44_1844), alc (BM44_673).

Trehalose biosynthesis, D-glucose-1P => trehalose (module M00565, partly present)
1) D-Glucose 1-phosphate <=> ADP-glucose. Reaction R00948. No gene is listed for this step.
2) ADP-glucose <=> Amylose. Reaction R02421. No gene is listed for this step.
3) Amylose <=> Starch (R02110, EC 2.4.1.18). Catalysed by 1,4-alpha-glucan branching enzyme: glgB (BM44_2415).
4) Starch <=> Maltodextrin. Starch + n H2O <=> (n+1) Maltodextrin (R11261, EC 3.2.1.68). Catalysed by isoamylase: glgX (BM44_2416).
5) Maltodextrin <=> 1-alpha-D-[(1->4)-alpha-D-Glucosyl](n-1)-alpha-D-glucopyranoside (R01824, EC 5.4.99.15). Catalysed by (1->4)-alpha-D-glucan 1-alpha-D-glucosylmutase: treY (BM44_2419).
6) 1-alpha-D-[(1->4)-alpha-D-Glucosyl](n-1)-alpha-D-glucopyranoside <=> alpha,alpha-Trehalose. 1-alpha-D-[(1->4)-alpha-D-Glucosyl](n-1)-alpha-D-glucopyranoside + H2O <=> alpha,alpha-Trehalose + Maltodextrin (R11256, EC 3.2.1.141). Catalysed by maltooligosyltrehalose trehalohydrolase: treZ (BM44_2417).

GABA (gamma-Aminobutyrate) shunt (module M00027, partly present)
1) L-Glutamate <=> 4-Aminobutanoate. Reaction R00261. No gene is listed for this step.
2) 4-Aminobutanoate <=> Succinate semialdehyde. 4-Aminobutanoate + 2-Oxoglutarate <=> Succinate semialdehyde + L-Glutamate (R01648, EC 2.6.1.19). Catalysed by 4-aminobutyrate aminotransferase: gabT (BM44_4947).
3) Succinate semialdehyde <=> Succinate. Succinate semialdehyde + NAD+ + H2O <=> Succinate + NADH + H+ (R00713, EC 1.2.1.16). Catalysed by succinate-semialdehyde dehydrogenase / glutarate-semialdehyde dehydrogenase: gabD (BM44_4948). Alternatively: Succinate semialdehyde + NADP+ + H2O <=> Succinate + NADPH + H+ (R00714, EC 1.2.1.16, 1.2.1.79). Catalysed by succinate-semialdehyde dehydrogenase / glutarate-semialdehyde dehydrogenase: gabD.

C1-unit interconversion, prokaryotes (module M00140, partly present)
1) Tetrahydrofolate <=> 5,10-Methylenetetrahydrofolate. Reaction R00945 (BM44_1275, glyA2), as in step 4 of module M00975.
2) 5,10-Methylenetetrahydrofolate <=> 5,10-Methenyltetrahydrofolate. 5,10-Methylenetetrahydrofolate + NADP+ <=> 5,10-Methenyltetrahydrofolate + NADPH (R01220, EC 1.5.1.5). Catalysed by methylenetetrahydrofolate dehydrogenase (NADP+) / methenyltetrahydrofolate cyclohydrolase: BM44_1646.
3) 5,10-Methenyltetrahydrofolate <=> 10-Formyltetrahydrofolate. 5,10-Methenyltetrahydrofolate + H2O <=> 10-Formyltetrahydrofolate + H+ (R01655, EC 3.5.4.9). Catalysed by methylenetetrahydrofolate dehydrogenase (NADP+) / methenyltetrahydrofolate cyclohydrolase: BM44_1646.
4) 10-Formyltetrahydrofolate <=> Tetrahydrofolate. Reaction R00943. No gene is listed for this step.

Isoleucine biosynthesis, pyruvate => 2-oxobutanoate (module M00535, partly present)
1) Pyruvate <=> (R)-2-Methylmalate. Reaction R07399. No gene is listed for this step.
2) (R)-2-Methylmalate <=> 2-Methylmaleate. (R)-2-Methylmalate <=> 2-Methylmaleate + H2O (R03896, EC 4.2.1.35). Catalysed by 3-isopropylmalate/(R)-2-methylmalate dehydratase large subunit: leuC; 3-isopropylmalate/(R)-2-methylmalate dehydratase small subunit: leuD.
3) 2-Methylmaleate <=> D-erythro-3-Methylmalate. 2-Methylmaleate + H2O <=> D-erythro-3-Methylmalate (R03898, EC 4.2.1.35). Catalysed by 3-isopropylmalate/(R)-2-methylmalate dehydratase large subunit: leuC; 3-isopropylmalate/(R)-2-methylmalate dehydratase small subunit: leuD.
4) D-erythro-3-Methylmalate <=> 2-Oxobutanoate. 2-Oxobutanoate + CO2 + NADH + H+ <=> D-erythro-3-Methylmalate + NAD+ (R00994, EC 1.1.1.85). Catalysed by 3-isopropylmalate dehydrogenase: leuB.

Und-P-alpha-L-Ara4N biosynthesis, UDP-Glc => UDP-L-Ara4FN => Und-P-alpha-L-Ara4N (module M00761, partly present)
1) UDP-glucose <=> UDP-glucuronate. UDP-glucose + H2O + 2 NAD+ <=> UDP-glucuronate + 2 NADH + 2 H+ (R00286, EC 1.1.1.22). Catalysed by UDPglucose 6-dehydrogenase: BM44_2785.
2) UDP-glucuronate <=> UDP-L-Ara4O. Reaction R07658. No gene is listed for this step.
3) UDP-L-Ara4O <=> UDP-L-Ara4N. Reaction R07659. No gene is listed for this step.
4) UDP-L-Ara4N <=> UDP-L-Ara4FN. Reaction R07660. No gene is listed for this step.
5) UDP-L-Ara4FN <=> Undecaprenyl phosphate alpha-L-Ara4FN. UDP-L-Ara4FN + di-trans,poly-cis-Undecaprenyl phosphate <=> Undecaprenyl phosphate alpha-L-Ara4FN + UDP (R07661, EC 2.4.2.53). Catalysed by undecaprenyl-phosphate 4-deoxy-4-formamido-L-arabinose transferase: arnC (BM44_1949).
6) Undecaprenyl phosphate alpha-L-Ara4FN <=> Undecaprenyl phosphate alpha-L-Ara4N. Undecaprenyl phosphate alpha-L-Ara4FN + H2O <=> Undecaprenyl phosphate alpha-L-Ara4N + Formate (R07662, EC 3.5.1.-). Catalysed by undecaprenyl phosphate-alpha-L-ara4FN deformylase: BM44_1946.

Ketone body biosynthesis, acetyl-CoA => acetoacetate/3-hydroxybutyrate/acetone (module M00088, partly present)
1) Acetyl-CoA <=> Acetoacetyl-CoA. Reaction R00238 (BM44_1906, BM44_2012, BM44_2017, BM44_601, BM44_977, BM44_879), as in step 28 of module M00087.
2) Acetoacetyl-CoA + Acetyl-CoA <=> (S)-3-Hydroxy-3-methylglutaryl-CoA. Reaction R01978. No gene is listed for this step.
3) (S)-3-Hydroxy-3-methylglutaryl-CoA <=> Acetoacetate + Acetyl-CoA. Reaction R01360. No gene is listed for this step.
4) Acetoacetate <=> (R)-3-Hydroxybutanoate. (R)-3-Hydroxybutanoate + NAD+ <=> Acetoacetate + NADH + H+ (R01361, EC 1.1.1.30). Catalysed by 3-hydroxybutyrate dehydrogenase: BM44_3642, BM44_4102.
5) From the product of step 3: Acetoacetate <=> Acetone. Acetoacetate <=> Acetone + CO2 (R01366, EC 4.1.1.4). Catalysed by acetoacetate decarboxylase: BM44_3641.

Thiamine salvage pathway, HMP/HET => TMP (module M00899, partly present)
1) 5-(2-Hydroxyethyl)-4-methylthiazole <=> 4-Methyl-5-(2-phosphooxyethyl)thiazole. Reaction R04448. No gene is listed for this step.
2) New starting compound: 4-Amino-5-hydroxymethyl-2-methylpyrimidine <=> 4-Amino-2-methyl-5-(phosphooxymethyl)pyrimidine. ATP + 4-Amino-5-hydroxymethyl-2-methylpyrimidine <=> ADP + 4-Amino-2-methyl-5-(phosphooxymethyl)pyrimidine (R03471, EC 2.7.1.49). Catalysed by hydroxymethylpyrimidine/phosphomethylpyrimidine kinase: BM44_1340, thiD.
3) 4-Amino-2-methyl-5-(phosphooxymethyl)pyrimidine <=> 4-Amino-5-hydroxymethyl-2-methylpyrimidine diphosphate. Reaction R04509 (BM44_1340, thiD), as in step 7 of module M00895.
4) 4-Amino-5-hydroxymethyl-2-methylpyrimidine diphosphate + 4-Methyl-5-(2-phosphooxyethyl)thiazole <=> Thiamin monophosphate. 4-Amino-5-hydroxymethyl-2-methylpyrimidine diphosphate + 4-Methyl-5-(2-phosphooxyethyl)thiazole <=> Diphosphate + Thiamin monophosphate (R03223, EC 2.5.1.3). Catalysed by thiamine-phosphate pyrophosphorylase: BM44_3407, thiE.

C10-C20 isoprenoid biosynthesis, bacteria (module M00364, partly present)
1) Dimethylallyl diphosphate + Isopentenyl diphosphate <=> Geranyl diphosphate. Dimethylallyl diphosphate + Isopentenyl diphosphate <=> Diphosphate + Geranyl diphosphate (R01658, EC 2.5.1.1). Catalysed by farnesyl diphosphate synthase: BM44_3368.
2) Geranyl diphosphate + Isopentenyl diphosphate <=> trans,trans-Farnesyl diphosphate. Geranyl diphosphate + Isopentenyl diphosphate <=> Diphosphate + trans,trans-Farnesyl diphosphate (R02003, EC 2.5.1.10). Catalysed by farnesyl diphosphate synthase: BM44_3368.
3) trans,trans-Farnesyl diphosphate + Isopentenyl diphosphate <=> Geranylgeranyl diphosphate. Reaction R02061. No gene is listed for this step.

Methionine degradation (module M00035, partly present)
1) L-Methionine <=> S-Adenosyl-L-methionine. Orthophosphate + Diphosphate + S-Adenosyl-L-methionine <=> ATP + L-Methionine + H2O (R00177, EC 2.5.1.6). Catalysed by S-adenosylmethionine synthetase: metK (BM44_3094).
2) S-Adenosyl-L-methionine <=> S-Adenosyl-L-homocysteine. Reaction R04858. No gene is listed for this step.
3) S-Adenosyl-L-homocysteine <=> L-Homocysteine. S-Adenosyl-L-homocysteine + H2O <=> Adenosine + L-Homocysteine (R00192, EC 3.13.2.1). Catalysed by adenosylhomocysteinase: ahcY (BM44_227).
4) L-Serine + L-Homocysteine <=> L-Cystathionine. Reaction R01290. No gene is listed for this step.

Polyamine biosynthesis, arginine => agmatine => putrescine => spermidine (module M00133, partly present)
1) L-Arginine <=> Agmatine. L-Arginine <=> Agmatine + CO2 (R00566, EC 4.1.1.19). Catalysed by arginine decarboxylase: BM44_1562.
2) Agmatine <=> Putrescine. Reaction R01157. No gene is listed for this step.
3) New starting compound: S-Adenosyl-L-methionine <=> S-Adenosylmethioninamine. Reaction R00178. No gene is listed for this step.
4) S-Adenosylmethioninamine + Putrescine <=> Spermidine. S-Adenosylmethioninamine + Putrescine <=> 5'-Methylthioadenosine + Spermidine (R01920, EC 2.5.1.16). Catalysed by spermidine synthase: BM44_57.

Galactose degradation, Leloir pathway, galactose => alpha-D-glucose-1P (module M00632, partly present)
1) D-Galactose <=> alpha-D-Galactose (R10619, EC 5.1.3.3). Catalysed by aldose 1-epimerase: BM44_67.
2) alpha-D-Galactose <=> alpha-D-Galactose 1-phosphate. Reaction R01092. No gene is listed for this step.
3) alpha-D-Galactose 1-phosphate + UDP-glucose <=> UDP-alpha-D-galactose + D-Glucose 1-phosphate. Reaction R00955. No gene is listed for this step.
4) UDP-alpha-D-galactose <=> UDP-glucose. UDP-glucose <=> UDP-alpha-D-galactose (R00291, EC 5.1.3.2). Catalysed by UDP-glucose 4-epimerase: galE (BM44_1159).

Dimethylsulfoniopropionate (DMSP) degradation, demethylation pathway, DMSP => methanethiol (module M00990, partly present)
1) S,S-Dimethyl-beta-propiothetin <=> 3-(Methylthio)propanoate. Reaction R10333. No gene is listed for this step.
2) 3-(Methylthio)propanoate <=> 3-(Methylthio)propanoyl-CoA. ATP + 3-(Methylthio)propanoate + CoA <=> AMP + Diphosphate + 3-(Methylthio)propanoyl-CoA (R10820, EC 6.2.1.44). Catalysed by 3-(methylthio)propionyl---CoA ligase: BM44_1903, BM44_4530.
3) 3-(Methylthio)propanoyl-CoA <=> 3-(Methylthio)acryloyl-CoA. 3-(Methylthio)propanoyl-CoA + Acceptor <=> 3-(Methylthio)acryloyl-CoA + Reduced acceptor (R11130, EC 1.3.99.41). Catalysed by 3-(methylsulfanyl)propanoyl-CoA dehydrogenase: BM44_2772, BM44_881.
4) 3-(Methylthio)acryloyl-CoA <=> Methanethiol + Acetaldehyde. Reaction R10936. No gene is listed for this step.

Further reactions
* (25R)-3alpha,7alpha,12alpha-Trihydroxy-5beta-cholestan-26-oyl-CoA <=> (25S)-3alpha,7alpha,12alpha-Trihydroxy-5beta-cholestan-26-oyl-CoA (R08734, EC 5.1.99.4). Catalysed by alpha-methylacyl-CoA racemase: BM44_599.
* (25R)-3alpha,7alpha-Dihydroxy-5beta-cholestanoyl-CoA <=> (25S)-3alpha,7alpha-Dihydroxy-5beta-cholestanoyl-CoA (R08739, EC 5.1.99.4). Catalysed by alpha-methylacyl-CoA racemase: BM44_599.
* 3-Oxopropanoate <=> 3-Hydroxypropanoate. 3-Hydroxypropanoate + NADP+ <=> 3-Oxopropanoate + NADPH + H+ (R09289, EC 1.1.1.-). Catalysed by 3-hydroxypropanoate dehydrogenase: BM44_4144; 3-hydroxy acid dehydrogenase / malonic semialdehyde reductase: ydfG (BM44_1274).
* 3-Hydroxypropionyl-CoA <=> Propenoyl-CoA. 3-Hydroxypropionyl-CoA <=> Propenoyl-CoA + H2O (R03045, EC 4.2.1.17). Catalysed by enoyl-CoA hydratase: BM44_4085; 3-hydroxyacyl-CoA dehydrogenase / enoyl-CoA hydratase / 3-hydroxybutyryl-CoA epimerase: BM44_600.
* (3S)-Citramalyl-CoA <=> Acetyl-CoA + Pyruvate (R00237, EC 4.1.3.25). Catalysed by (S)-citramalyl-CoA lyase: BM44_3169.
* trans,trans-Farnesyl diphosphate <=> Presqualene diphosphate. 2 trans,trans-Farnesyl diphosphate <=> Diphosphate + Presqualene diphosphate (R00702, EC 2.5.1.21). Catalysed by farnesyl-diphosphate farnesyltransferase: BM44_3901.
* Presqualene diphosphate <=> Squalene. Presqualene diphosphate + NADPH + H+ <=> Diphosphate + Squalene + NADP+ (R02872, EC 2.5.1.21). Catalysed by farnesyl-diphosphate farnesyltransferase: BM44_3901.
* 2-Hydroxymuconate <=> gamma-Oxalocrotonate (R03966, EC 5.3.2.6). Catalysed by 4-oxalocrotonate tautomerase: BM44_3402.
* 2-Hydroxy-5-methyl-cis,cis-muconate <=> 2-Oxo-5-methyl-cis-muconate (R05389, EC 5.3.2.6). Catalysed by 4-oxalocrotonate tautomerase: BM44_3402.
* 3-Oxo-OPC8-CoA <=> OPC6-CoA. OPC6-CoA + Acetyl-CoA <=> CoA + 3-Oxo-OPC8-CoA (R07891, EC 2.3.1.16). Catalysed by acetyl-CoA acyltransferase: BM44_1906, BM44_879.
* 3-Oxo-OPC6-CoA <=> OPC4-CoA. OPC4-CoA + Acetyl-CoA <=> CoA + 3-Oxo-OPC6-CoA (R07895, EC 2.3.1.16). Catalysed by acetyl-CoA acyltransferase: BM44_1906, BM44_879.
* 3-Oxo-OPC4-CoA <=> (+)-7-Isojasmonic acid CoA. (+)-7-Isojasmonic acid CoA + Acetyl-CoA <=> CoA + 3-Oxo-OPC4-CoA (R07899, EC 2.3.1.16). Catalysed by acetyl-CoA acyltransferase: BM44_1906, BM44_879.
* Acetoacetyl-CoA <=> (R)-3-Hydroxybutanoyl-CoA. (R)-3-Hydroxybutanoyl-CoA + NADP+ <=> Acetoacetyl-CoA + NADPH + H+ (R01977, EC 1.1.1.36). Catalysed by acetoacetyl-CoA reductase: phbB-1 (BM44_2013), phbB (BM44_3509).
* 2-Oxoglutarate <=> L-Glutamate. L-Glutamate + NADP+ + H2O <=> 2-Oxoglutarate + Ammonia + NADPH + H+ (R00248, EC 1.4.1.13, 1.4.1.3). Catalysed by glutamate dehydrogenase (NAD(P)+): BM44_694; glutamate synthase (NADPH) large chain: BM44_547; glutamate synthase (NADPH) small chain: gltD (BM44_548).
* D-Erythrose 4-phosphate + Glycerone phosphate <=> Sedoheptulose 1,7-bisphosphate. Sedoheptulose 1,7-bisphosphate <=> Glycerone phosphate + D-Erythrose 4-phosphate (R01829, EC 4.1.2.13). Catalysed by fructose-bisphosphate aldolase, class II: fba.
* 5'-Methylthioadenosine <=> 5-Methylthio-D-ribose. 5'-Methylthioadenosine + H2O <=> Adenine + 5-Methylthio-D-ribose (R01401, EC 3.2.2.9). Catalysed by adenosylhomocysteine nucleosidase: mtnN (BM44_2320).
* 5'-Methylthioadenosine <=> S-Methyl-5-thio-D-ribose 1-phosphate. 5'-Methylthioadenosine + Orthophosphate <=> Adenine + S-Methyl-5-thio-D-ribose 1-phosphate (R01402, EC 2.4.2.28). Catalysed by purine-nucleoside/S-methyl-5'-thioadenosine phosphorylase / adenosine deaminase: BM44_2010.
* 4-Methylthio-2-oxobutanoic acid <=> L-Methionine. 4-Methylthio-2-oxobutanoic acid + L-Glutamate <=> L-Methionine + 2-Oxoglutarate (R07396, EC 2.6.1.57). Catalysed by aromatic-amino-acid transaminase: BM44_4100, tyrB.
* Geranylgeranyl diphosphate <=> Prephytoene diphosphate. 2 Geranylgeranyl diphosphate <=> Diphosphate + Prephytoene diphosphate (R02065, EC 2.5.1.32). Catalysed by 15-cis-phytoene synthase: hpnD (BM44_1867).
* Prephytoene diphosphate <=> 15-cis-Phytoene. Prephytoene diphosphate <=> Diphosphate + 15-cis-Phytoene (R04218, EC 2.5.1.32). Catalysed by 15-cis-phytoene synthase: hpnD.
* trans-Anhydromevalonate 5-phosphate <=> Isopentenyl phosphate. trans-Anhydromevalonate 5-phosphate <=> Isopentenyl phosphate + CO2 (R12895, EC 4.1.1.126). Catalysed by flavin prenyltransferase: BM44_4044.
* 5-Methylphenazine-1-carboxylate <=> Pyocyanine. 5-Methylphenazine-1-carboxylate + NADH + Oxygen <=> Pyocyanine + NAD+ + CO2 + H2O (R11346, EC 1.14.13.218). Catalysed by 5-methylphenazine-1-carboxylate 1-monooxygenase: BM44_3316.
* 5-Oxopentanoate <=> Glutarate. 5-Oxopentanoate + NAD+ + H2O <=> Glutarate + NADH + H+ (R02401, EC 1.2.1.20). Catalysed by succinate-semialdehyde dehydrogenase / glutarate-semialdehyde dehydrogenase: gabD.
* Glutarate <=> Glutaryl-CoA. Glutarate + Succinyl-CoA <=> Glutaryl-CoA + Succinate (R13035, EC 2.8.3.-). Catalysed by glutaryl-CoA transferase: BM44_2356.
* Glutaryl-CoA <=> Crotonoyl-CoA. Glutaryl-CoA + Electron-transferring flavoprotein <=> Crotonoyl-CoA + Reduced electron-transferring flavoprotein + CO2 (R02488, EC 1.3.8.6). Catalysed by glutaryl-CoA dehydrogenase: BM44_1286.
* Delta1-Piperideine-2-carboxylate <=> L-Pipecolate. L-Pipecolate + NADP+ <=> Delta1-Piperideine-2-carboxylate + NADPH + H+ (R02203, EC 1.5.1.1, 1.5.1.21). Catalysed by delta1-piperideine-2-carboxylate reductase: BM44_4895; 1-piperideine-2-carboxylate/1-pyrroline-2-carboxylate reductase [NAD(P)H]: BM44_4196.
* L-2-Aminoadipate 6-semialdehyde <=> L-2-Aminoadipate (R13037). Catalysed by L-aminoadipate-semialdehyde dehydrogenase: BM44_4653.
* L-2-Aminoadipate <=> 2-Oxoadipate. L-2-Aminoadipate + 2-Oxoglutarate <=> 2-Oxoadipate + L-Glutamate (R01939, EC 2.6.1.39). Catalysed by 2-aminoadipate transaminase: BM44_2711, BM44_4654.
* Hydroxypyruvate <=> D-Glycerate. D-Glycerate + NAD+ <=> Hydroxypyruvate + NADH + H+ (R01388, EC 1.1.1.81). Catalysed by glyoxylate/hydroxypyruvate/2-ketogluconate reductase: BM44_1380.
* D-Glycerate <=> 2-Phospho-D-glycerate. D-Glycerate + ATP <=> 2-Phospho-D-glycerate + ADP (R08572, EC 2.7.1.165). Catalysed by glycerate 2-kinase: BM44_1879.
* 2-Phosphoglycolate <=> Glycolate. 2-Phosphoglycolate + H2O <=> Glycolate + Orthophosphate (R01334, EC 3.1.3.18). Catalysed by phosphoglycolate phosphatase: gph (BM44_4075).
* Glycolate + Oxygen <=> Glyoxylate + Hydrogen peroxide (R00475, EC 1.1.3.15). Catalysed by glycolate dehydrogenase FAD-linked subunit: BM44_713; glycolate dehydrogenase FAD-binding subunit: BM44_714; glycolate dehydrogenase iron-sulfur subunit: BM44_715.
* Glyoxylate + L-Glutamate <=> 2-Oxoglutarate + Glycine. Glycine + 2-Oxoglutarate <=> Glyoxylate + L-Glutamate (R00372, EC 2.6.1.-). Catalysed by 2-aminoadipate transaminase: BM44_2711, BM44_4654.
* Glyoxylate <=> Glycine. L-Alanine + Glyoxylate <=> Pyruvate + Glycine (R00369, EC 2.6.1.-). Catalysed by 2-aminoadipate transaminase: BM44_2711, BM44_4654.
* Hydroxypyruvate <=> D-Glycerate. D-Glycerate + NADP+ <=> Hydroxypyruvate + NADPH + H+ (R01392, EC 1.1.1.79, 1.1.1.81). Catalysed by glyoxylate/hydroxypyruvate/2-ketogluconate reductase: BM44_1380.
* D-Ribulose 1-phosphate <=> Glycerone phosphate. D-Ribulose 1-phosphate <=> Glycerone phosphate + Glycolaldehyde (R12696, EC 4.1.2.17). Catalysed by L-fuculose-phosphate aldolase: BM44_2715.
* Demethylmenaquinol <=> Menaquinol. Demethylmenaquinol + S-Adenosyl-L-methionine <=> Menaquinol + S-Adenosyl-L-homocysteine (R09736, EC 2.1.1.163). Catalysed by demethylmenaquinone methyltransferase / 2-methoxy-6-polyprenyl-1,4-benzoquinol methylase: BM44_892.
* Xylitol <=> D-Xylulose. Xylitol + NAD+ <=> D-Xylulose + NADH + H+ (R01896, EC 1.1.1.9). Catalysed by D-xylulose reductase: BM44_4352.
* D-Xylulose <=> D-Xylulose 5-phosphate. ATP + D-Xylulose <=> ADP + D-Xylulose 5-phosphate (R01639, EC 2.7.1.17). Catalysed by xylulokinase: xylB (BM44_2885), xylB (BM44_4355).
* trans-Cinnamate <=> cis-3-(3-Carboxyethenyl)-3,5-cyclohexadiene-1,2-diol. trans-Cinnamate + Oxygen + NADH + H+ <=> cis-3-(3-Carboxyethenyl)-3,5-cyclohexadiene-1,2-diol + NAD+ (R06783, EC 1.14.12.19). Catalysed by 3-phenylpropionate/trans-cinnamate dioxygenase ferredoxin reductase component: BM44_4160; 3-phenylpropionate/trans-cinnamate dioxygenase ferredoxin component: BM44_4148.
* trans-3-Hydroxycinnamate <=> trans-2,3-Dihydroxycinnamate. trans-3-Hydroxycinnamate + Oxygen + NADH + H+ <=> trans-2,3-Dihydroxycinnamate + H2O + NAD+ (R06787, EC 1.14.13.127). Catalysed by 3-(3-hydroxy-phenyl)propionate hydroxylase: BM44_1291.
* p-Tolualdehyde <=> Toluate. p-Tolualdehyde + NADP+ + H2O <=> Toluate + NADPH + H+ (R05289, EC 1.2.1.28). Catalysed by benzaldehyde dehydrogenase (NAD): BM44_2881.
* 2-Methylbenzaldehyde <=> o-Toluate. 2-Methylbenzaldehyde + NADP+ + H2O <=> o-Toluate + NADPH + H+ (R05663, EC 1.2.1.28). Catalysed by benzaldehyde dehydrogenase (NAD): BM44_2881.
* 3-Methylbenzaldehyde <=> m-Methylbenzoate. 3-Methylbenzaldehyde + NADP+ + H2O <=> m-Methylbenzoate + NADPH + H+ (R05664, EC 1.2.1.28). Catalysed by benzaldehyde dehydrogenase (NAD): BM44_2881.
* Tetracycline <=> Chlortetracycline. Tetracycline + FADH2 + Cl- + Oxygen + H+ <=> Chlortetracycline + FAD + 2 H2O (R11478, EC 1.14.19.49). Catalysed by tetracycline 7-halogenase / FADH2 O2-dependent halogenase: BM44_4276.
* 3,4-Dihydroxy-L-phenylalanine <=> 4,5-seco-Dopa. 3,4-Dihydroxy-L-phenylalanine + Oxygen <=> 4,5-seco-Dopa (R08836, EC 1.13.11.-). Catalysed by 4,5-DOPA dioxygenase extradiol: BM44_4043.
* Isopenicillin N <=> Penicillin N (R04147, EC 5.1.1.17). Catalysed by isopenicillin-N epimerase: BM44_4735.
* Pyruvate <=> L-Alanine. L-Alanine + 2-Oxoglutarate <=> Pyruvate + L-Glutamate (R00258, EC 2.6.1.2). Catalysed by alanine-synthesizing transaminase: BM44_1954.
* N-Acetyl-L-citrulline <=> L-Citrulline. N-Acetyl-L-citrulline + H2O <=> Acetate + L-Citrulline (R09107, EC 3.5.1.16). Catalysed by acetylornithine deacetylase: argE.
* Anthraniloyl-CoA <=> 2-Methylquinolin-4-ol. Anthraniloyl-CoA + 2 Malonyl-CoA <=> 2-Methylquinolin-4-ol + 3 CO2 + 3 CoA (R12049, EC 2.3.1.-). Catalysed by acyl carrier protein: acpP (BM44_1400), BM44_264.
* Indoleglycerol phosphate <=> Indole. Indoleglycerol phosphate <=> Indole + D-Glyceraldehyde 3-phosphate (R02340, EC 4.2.1.20). Catalysed by tryptophan synthase alpha chain: trpA; tryptophan synthase beta chain: trpB.
* Acetate <=> Acetyl-CoA. ATP + Acetate + CoA <=> AMP + Diphosphate + Acetyl-CoA (R00235, EC 6.2.1.1). Catalysed by acetyl-CoA synthetase: BM44_2433, acs (BM44_3949).
* L-Gulonate <=> L-Gulono-1,4-lactone. L-Gulono-1,4-lactone + H2O <=> L-Gulonate (R02933, EC 3.1.1.17). Catalysed by gluconolactonase: BM44_3619.
* 5,10-Methylenetetrahydrofolate <=> 5-Methyltetrahydrofolate. 5-Methyltetrahydrofolate + NAD+ <=> 5,10-Methylenetetrahydrofolate + NADH + H+ (R07168, EC 1.5.1.54). Catalysed by methylenetetrahydrofolate reductase (NADH): metF (BM44_225).
* L-4-Hydroxyphenylglycine + L-Arginine + L-Serine <=> Nocardicin G. 5 ATP + 3 L-4-Hydroxyphenylglycine + L-Arginine + L-Serine + H2O <=> 5 AMP + 5 Diphosphate + Nocardicin G + L-4-Hydroxyphenylglycyl-L-arginine (R10880). Catalysed by MbtH protein: BM44_2147, BM44_2209, mbtH (BM44_4387).
* 5-Aminopentanal <=> 5-Aminopentanoate. 5-Aminopentanal + NAD+ + H2O <=> 5-Aminopentanoate + NADH + H+ (R12215, EC 1.2.1.19). Catalysed by aminobutyraldehyde dehydrogenase: prr (BM44_4917).
* Phosphoenolpyruvate <=> 3-Phosphonopyruvate (R00661, EC 5.4.2.9). Catalysed by phosphoenolpyruvate phosphomutase: aepX (BM44_3974).
* 3-Phosphonopyruvate <=> Phosphonoacetaldehyde. 3-Phosphonopyruvate <=> Phosphonoacetaldehyde + CO2 (R04053, EC 4.1.1.82). Catalysed by phosphonopyruvate decarboxylase: aepY (BM44_3973).
* Thiamin monophosphate <=> Thiamine. Thiamin monophosphate + H2O <=> Thiamine + Orthophosphate (R02135, EC 3.1.3.1, 3.1.3.100). Catalysed by alkaline phosphatase: BM44_987, BM44_988; ribosome biogenesis GTPase / thiamine phosphate phosphatase: rsgA (BM44_2755).
* 2-trans,6-trans-Farnesal <=> Farnesoic acid. 2-trans,6-trans-Farnesal + NAD+ + H2O <=> Farnesoic acid + NADH + H+ (R08146, EC 1.2.1.3). Catalysed by aldehyde dehydrogenase (NAD+): BM44_1579, BM44_2027.
* 3-Ureidopropionate <=> beta-Alanine. 3-Ureidopropionate + H2O <=> beta-Alanine + CO2 + Ammonia (R00905, EC 3.5.1.6). Catalysed by beta-ureidopropionase / N-carbamoyl-L-amino-acid hydrolase: BM44_1150.
* (R)-3-Ureidoisobutyrate <=> (R)-3-Amino-2-methylpropanoate. (R)-3-Ureidoisobutyrate + H2O <=> (R)-3-Amino-2-methylpropanoate + CO2 + Ammonia (R04666, EC 3.5.1.6). Catalysed by beta-ureidopropionase / N-carbamoyl-L-amino-acid hydrolase: BM44_1150.
* L-Threonine <=> 2-Oxobutanoate. L-Threonine <=> 2-Oxobutanoate + Ammonia (R00996, EC 4.3.1.19). Catalysed by threonine dehydratase: psdht, ilvA, BM44_4411.
* (Gal)1 (GlcNAc)2 (S)1 <=> (Gal)1 (GlcNAc)1 (S)1. G13074 + H2O <=> G01391 + N-Acetyl-D-glucosamine (R07809, EC 3.2.1.52). Catalysed by hexosaminidase: chb (BM44_468).
* (Gal)1 (GlcNAc)2 (S)2 <=> (Gal)1 (GlcNAc)1 (S)1. G13073 + H2O <=> G01391 + N-Acetyl-D-glucosamine 6-sulfate (R07810, EC 3.2.1.52). Catalysed by hexosaminidase: chb.
* S-Adenosyl-L-homocysteine <=> S-Ribosyl-L-homocysteine. S-Adenosyl-L-homocysteine + H2O <=> S-Ribosyl-L-homocysteine + Adenine (R00194, EC 3.2.2.9). Catalysed by adenosylhomocysteine nucleosidase: mtnN.
* 7,8-Dihydroneopterin 3'-triphosphate <=> 6-Pyruvoyltetrahydropterin. 7,8-Dihydroneopterin 3'-triphosphate <=> 6-Pyruvoyltetrahydropterin + Triphosphate (R04286, EC 4.2.3.12). Catalysed by 6-pyruvoyltetrahydropterin/6-carboxytetrahydropterin synthase: queD.
* L-Serine <=> O-Acetyl-L-serine. L-Serine + Acetyl-CoA <=> O-Acetyl-L-serine + CoA (R00586, EC 2.3.1.30). Catalysed by serine O-acetyltransferase: cysE (BM44_1704), BM44_3616, BM44_4486.
* Ammonia <=> L-Glutamine. ATP + L-Glutamate + Ammonia <=> ADP + Orthophosphate + L-Glutamine (R00253, EC 6.3.1.2). Catalysed by glutamine synthetase: BM44_1508, glnA (BM44_1630).
* (2R)-3-Sulfolactate <=> 3-Sulfopyruvate. (2R)-3-Sulfolactate + NAD+ <=> 3-Sulfopyruvate + NADH + H+ (R07136, EC 1.1.1.37). Catalysed by malate dehydrogenase: mdh.
* L-Aspartate 4-semialdehyde <=> L-2,4-Diaminobutanoate. L-Glutamate + L-Aspartate 4-semialdehyde <=> 2-Oxoglutarate + L-2,4-Diaminobutanoate (R06977, EC 2.6.1.76). Catalysed by diaminobutyrate-2-oxoglutarate transaminase: BM44_3165, BM44_444.
* 3-Oxopropanoate <=> Acetyl-CoA. 3-Oxopropanoate + CoA + NAD+ <=> Acetyl-CoA + CO2 + NADH + H+ (R00705, EC 1.2.1.18, 1.2.1.27). Catalysed by malonate-semialdehyde dehydrogenase (acetylating) / methylmalonate-semialdehyde dehydrogenase: mmsA (BM44_359), mmsA (BM44_4518).
* 3-Oxopropanoate <=> Acetyl-CoA. 3-Oxopropanoate + CoA + NADP+ <=> Acetyl-CoA + CO2 + NADPH + H+ (R00706, EC 1.2.1.18). Catalysed by malonate-semialdehyde dehydrogenase (acetylating) / methylmalonate-semialdehyde dehydrogenase: mmsA.
* D-Altronate <=> 2-Dehydro-3-deoxy-D-gluconate. D-Altronate <=> 2-Dehydro-3-deoxy-D-gluconate + H2O (R01540, EC 4.2.1.7). Catalysed by altronate dehydratase large subunit: BM44_4776.
